Phenylalanine, tyrosine and tryptophan biosynthesis in Bacillus sp. bc15
Subsystem of Bacillus_sp._bc15 (ranjanpornl/smetana_tests), a genome-scale metabolic model of Bacillus sp. bc15. It holds 4 reactions and 1 gene.
The model file names no subsystems; reactions are grouped by the subsystem or pathway that their identifiers have in BiGG, VMH, KEGG or MetaCyc, so a group may be only a fragment of its pathway.

1. Prephenate transaminase (AROAT)
   L-Glutamate + H+ + Prephenate <=> L-Arogenate + 2-Oxoglutarate  (cytosol)

2. C4HP
   3-(4-Hydroxyphenyl)pyruvate + H+ <=> 4-Hydroxyphenylacetaldehyde + CO2  (cytosol)
   Genes: BUA87_RS05690

3. Phenylalanine racemase (PHER)
   L-Phenylalanine <=> D-phenylalanine + 2 H+  (cytosol)

4. Quinate dehydrogenase  NADP (QUIDHy)
   NADP+ + Quinate <=> 3-Dehydroquinate + H+ + NADPH  (cytosol)